Pathway: Cysteine and methionine metabolism - Xanthomonas citri pv. fuscans
KEGG pathway xfu00270
Organism: Xanthomonas citri pv. fuscans (Prokaryotes > Bacteria > other Gammaproteobacteria > Xanthomonas)
The steps and any description are KEGG's general ones. This genome's genes are matched to them by orthology.
Class: Metabolism > Amino acid metabolism

Methionine salvage pathway (module M00034, complete in this genome)
1. L-Methionine => S-Adenosyl-L-methionine. Orthophosphate + Diphosphate + S-Adenosyl-L-methionine <=> ATP + L-Methionine + H2O (R00177, EC 2.5.1.6). Catalysed by S-adenosylmethionine synthetase: metK (XFF4834R_chr08190).
2. S-Adenosyl-L-methionine => S-Adenosylmethioninamine. S-Adenosyl-L-methionine + H+ <=> S-Adenosylmethioninamine + CO2 (R00178, EC 4.1.1.50). Catalysed by S-adenosylmethionine decarboxylase: speD (XFF4834R_chr04830).
3. S-Adenosylmethioninamine => 5'-Methylthioadenosine. S-Adenosylmethioninamine + Putrescine <=> 5'-Methylthioadenosine + Spermidine (R01920, EC 2.5.1.16). Catalysed by spermidine synthase: speE (XFF4834R_chr38140).
4. 5'-Methylthioadenosine => 5-Methylthio-D-ribose. Reaction R01401. No gene is listed for this step.
5. 5-Methylthio-D-ribose => S-Methyl-5-thio-D-ribose 1-phosphate. Reaction R04143. No gene is listed for this step.
Alternative to steps 4-5: 5'-Methylthioadenosine => S-Methyl-5-thio-D-ribose 1-phosphate. 5'-Methylthioadenosine + Orthophosphate <=> Adenine + S-Methyl-5-thio-D-ribose 1-phosphate (R01402, EC 2.4.2.28). Catalysed by purine-nucleoside/S-methyl-5'-thioadenosine phosphorylase / adenosine deaminase: XFF4834R_chr14110.
6. S-Methyl-5-thio-D-ribose 1-phosphate <=> S-Methyl-5-thio-D-ribulose 1-phosphate (R04420, EC 5.3.1.23). Catalysed by methylthioribose-1-phosphate isomerase: XFF4834R_chr28760.
7. S-Methyl-5-thio-D-ribulose 1-phosphate => 2,3-Diketo-5-methylthiopentyl-1-phosphate. S-Methyl-5-thio-D-ribulose 1-phosphate <=> 2,3-Diketo-5-methylthiopentyl-1-phosphate + H2O (R07392, EC 4.2.1.109). Catalysed by methylthioribulose-1-phosphate dehydratase: XFF4834R_chr19850.
8. 2,3-Diketo-5-methylthiopentyl-1-phosphate => 2-Hydroxy-3-keto-5-methylthiopentenyl-1-phosphate. Reaction R07393. No gene is listed for this step.
9. 2-Hydroxy-3-keto-5-methylthiopentenyl-1-phosphate => 1,2-Dihydroxy-5-(methylthio)pent-1-en-3-one. Reaction R07394. No gene is listed for this step.
Alternative to steps 8-9: 2,3-Diketo-5-methylthiopentyl-1-phosphate => 1,2-Dihydroxy-5-(methylthio)pent-1-en-3-one. 2,3-Diketo-5-methylthiopentyl-1-phosphate + H2O <=> 1,2-Dihydroxy-5-(methylthio)pent-1-en-3-one + Orthophosphate (R07395, EC 3.1.3.77). Catalysed by enolase-phosphatase E1: XFF4834R_chr19830.
10. 1,2-Dihydroxy-5-(methylthio)pent-1-en-3-one => 4-Methylthio-2-oxobutanoic acid. 1,2-Dihydroxy-5-(methylthio)pent-1-en-3-one + Oxygen <=> 4-Methylthio-2-oxobutanoic acid + Formate (R07364, EC 1.13.11.54). Catalysed by 1,2-dihydroxy-3-keto-5-methylthiopentene dioxygenase: XFF4834R_chr19840.
11. 4-Methylthio-2-oxobutanoic acid => L-Methionine. 4-Methylthio-2-oxobutanoic acid + L-Glutamate <=> L-Methionine + 2-Oxoglutarate (R07396, EC 2.6.1.57). Catalysed by aromatic-amino-acid transaminase: tyrB (XFF4834R_chr01290).

Methionine degradation (module M00035, complete in this genome)
1. L-Methionine => S-Adenosyl-L-methionine. Reaction R00177 (metK), as in step 1 of module M00034.
2. S-Adenosyl-L-methionine => S-Adenosyl-L-homocysteine. S-Adenosyl-L-methionine + DNA cytosine <=> S-Adenosyl-L-homocysteine + 5-Methylcytosine in DNA (R04858, EC 2.1.1.37). Catalysed by DNA (cytosine-5)-methyltransferase 1: XFF4834R_chr19020.
3. S-Adenosyl-L-homocysteine => L-Homocysteine. S-Adenosyl-L-homocysteine + H2O <=> Adenosine + L-Homocysteine (R00192, EC 3.13.2.1). Catalysed by adenosylhomocysteinase: sahH (XFF4834R_chr08100).
4. L-Serine + L-Homocysteine => L-Cystathionine. L-Serine + L-Homocysteine <=> L-Cystathionine + H2O (R01290, EC 4.2.1.22). Catalysed by cystathionine beta-synthase: XFF4834R_chr34970.

Methionine biosynthesis, aspartate => homoserine => methionine (module M00017, partly present)
1. L-Aspartate => 4-Phospho-L-aspartate. ATP + L-Aspartate <=> ADP + 4-Phospho-L-aspartate (R00480, EC 2.7.2.4). Catalysed by bifunctional aspartokinase / homoserine dehydrogenase 1: thrA (XFF4834R_chr19650); bifunctional diaminopimelate decarboxylase / aspartate kinase: lysA (XFF4834R_chr17280).
2. 4-Phospho-L-aspartate => L-Aspartate 4-semialdehyde. L-Aspartate 4-semialdehyde + Orthophosphate + NADP+ <=> 4-Phospho-L-aspartate + NADPH + H+ (R02291, EC 1.2.1.11). Catalysed by aspartate-semialdehyde dehydrogenase: asd (XFF4834R_chr27200).
3. L-Aspartate 4-semialdehyde <=> L-Homoserine. L-Homoserine + NAD+ <=> L-Aspartate 4-semialdehyde + NADH + H+ (R01773, EC 1.1.1.3). Catalysed by homoserine dehydrogenase: XFF4834R_chr16020; bifunctional aspartokinase / homoserine dehydrogenase 1: thrA. Alternatively: L-Homoserine + NADP+ <=> L-Aspartate 4-semialdehyde + NADPH + H+ (R01775, EC 1.1.1.3). Catalysed by homoserine dehydrogenase: XFF4834R_chr16020; bifunctional aspartokinase / homoserine dehydrogenase 1: thrA.
4. L-Homoserine <=> O-Succinyl-L-homoserine. Succinyl-CoA + L-Homoserine <=> CoA + O-Succinyl-L-homoserine (R01777, EC 2.3.1.46). Catalysed by homoserine O-acetyltransferase/O-succinyltransferase: XFF4834R_chr16000, XFF4834R_chr23360.
5. O-Succinyl-L-homoserine => L-Cystathionine. O-Succinyl-L-homoserine + L-Cysteine <=> L-Cystathionine + Succinate (R03260, EC 2.5.1.48). Catalysed by cystathionine gamma-synthase: metB1 (XFF4834R_chr16010).
6. From the product of step 3: L-Homoserine => O-Phospho-L-homoserine. ATP + L-Homoserine <=> ADP + O-Phospho-L-homoserine (R01771, EC 2.7.1.39). Catalysed by homoserine kinase: thrB (XFF4834R_chr19660).
7. O-Phospho-L-homoserine => L-Cystathionine. Reaction R13363. No gene is listed for this step.
8. L-Cystathionine => L-Homocysteine. Reaction R01286. No gene is listed for this step.
9. L-Homocysteine => L-Methionine. 5-Methyltetrahydropteroyltri-L-glutamate + L-Homocysteine <=> Tetrahydropteroyltri-L-glutamate + L-Methionine (R04405, EC 2.1.1.14). Catalysed by 5-methyltetrahydropteroyltriglutamate--homocysteine methyltransferase: metE (XFF4834R_chr03100).

Further reactions
L-Cystathionine <=> L-Cysteine. L-Cystathionine + H2O <=> L-Cysteine + Ammonia + 2-Oxobutanoate (R01001, EC 4.4.1.1). Catalysed by cystathionine gamma-lyase: XFF4834R_chr34960.
O-Acetyl-L-serine + Hydrogen sulfide => L-Cysteine. O-Acetyl-L-serine + Hydrogen sulfide <=> L-Cysteine + Acetate (R00897, EC 2.5.1.47). Catalysed by cysteine synthase: cysK (XFF4834R_chr13080), XFF4834R_chr35240.
5'-Methylthioadenosine => 5'-S-Methyl-5'-thioinosine. 5'-Methylthioadenosine + H2O <=> 5'-S-Methyl-5'-thioinosine + Ammonia (R09660, EC 3.5.4.31). Catalysed by 5-methylthioadenosine/S-adenosylhomocysteine deaminase: XFF4834R_chr23890.
5'-S-Methyl-5'-thioinosine => S-Methyl-5-thio-D-ribose 1-phosphate. 5'-S-Methyl-5'-thioinosine + Orthophosphate <=> Hypoxanthine + S-Methyl-5-thio-D-ribose 1-phosphate (R09668, EC 2.4.2.44). Catalysed by 5'-methylthioinosine phosphorylase: deoD (XFF4834R_chr31650).
1,2-Dihydroxy-5-(methylthio)pent-1-en-3-one => 3-(Methylthio)propanoate. 1,2-Dihydroxy-5-(methylthio)pent-1-en-3-one + Oxygen <=> 3-(Methylthio)propanoate + Formate + CO (R07363, EC 1.13.11.53). Catalysed by 1,2-dihydroxy-3-keto-5-methylthiopentene dioxygenase: XFF4834R_chr19840.
L-Homocysteine => L-Methionine. S-Methyl-L-methionine + L-Homocysteine <=> 2 L-Methionine (R11063, EC 2.1.1.10). Catalysed by homocysteine S-methyltransferase: mmuM (XFF4834R_chr31050).
S-Inosyl-L-homocysteine => S-Adenosyl-L-homocysteine. S-Adenosyl-L-homocysteine + H2O <=> S-Inosyl-L-homocysteine + Ammonia (R00193, EC 3.5.4.28). Catalysed by 5-methylthioadenosine/S-adenosylhomocysteine deaminase: XFF4834R_chr23890.
L-Homoserine => O-Acetyl-L-homoserine. Acetyl-CoA + L-Homoserine <=> CoA + O-Acetyl-L-homoserine (R01776, EC 2.3.1.31). Catalysed by homoserine O-acetyltransferase/O-succinyltransferase: XFF4834R_chr16000, XFF4834R_chr23360.
O-Acetyl-L-homoserine => L-Homocysteine. O-Acetyl-L-homoserine + Thiosulfate + Thioredoxin + H+ <=> L-Homocysteine + Sulfite + Thioredoxin disulfide + Acetate (R02026). Catalysed by cystathionine gamma-synthase: metB1.
O-Acetyl-L-homoserine => L-Cystathionine. O-Acetyl-L-homoserine + L-Cysteine <=> L-Cystathionine + Acetate (R03217, EC 2.5.1.48). Catalysed by cystathionine gamma-synthase: metB1.
O-Succinyl-L-homoserine => 2-Oxobutanoate. O-Succinyl-L-homoserine + H2O <=> 2-Oxobutanoate + Succinate + Ammonia (R00999, EC 2.5.1.48). Catalysed by cystathionine gamma-synthase: metB1.
2-Oxobutanoate <=> (S)-2-Aminobutanoate. (S)-2-Aminobutanoate + 2-Oxoglutarate <=> 2-Oxobutanoate + L-Glutamate (R10991, EC 2.6.1.42). Catalysed by branched-chain amino acid aminotransferase: ilvE (XFF4834R_chr09340).
(S)-2-Aminobutanoate => gamma-L-Glutamyl-L-2-aminobutyrate. ATP + L-Glutamate + (S)-2-Aminobutanoate <=> ADP + Orthophosphate + gamma-L-Glutamyl-L-2-aminobutyrate (R10993, EC 6.3.2.2). Catalysed by glutamate---cysteine ligase: XFF4834R_chr07360.
gamma-L-Glutamyl-L-2-aminobutyrate => Ophthalmate. ATP + gamma-L-Glutamyl-L-2-aminobutyrate + Glycine <=> ADP + Orthophosphate + Ophthalmate (R10994, EC 6.3.2.3). Catalysed by glutathione synthase: gshB (XFF4834R_chr15290).
O-Succinyl-L-homoserine => L-Homocysteine. O-Succinyl-L-homoserine + Hydrogen sulfide <=> L-Homocysteine + Succinate (R01288, EC 2.5.1.48). Catalysed by cystathionine gamma-synthase: metB1.
L-Cysteine <=> Pyruvate. L-Cysteine + H2O <=> Hydrogen sulfide + Pyruvate + Ammonia (R00782, EC 4.4.1.1). Catalysed by cystathionine gamma-lyase: XFF4834R_chr34960.
Mercaptopyruvate => Pyruvate. Mercaptopyruvate + Thioredoxin <=> Hydrogen sulfide + Pyruvate + Thioredoxin disulfide (R03105, EC 2.8.1.2). Catalysed by thiosulfate/3-mercaptopyruvate sulfurtransferase: sseA (XFF4834R_chr29260).
L-Cysteine <=> D-Cysteine (R00903, EC 5.1.1.10). Catalysed by amino-acid racemase: XFF4834R_chr19310.
L-Cystine => Thiocysteine. L-Cystine + H2O <=> Pyruvate + Ammonia + Thiocysteine (R02408, EC 4.4.1.1). Catalysed by cystathionine gamma-lyase: XFF4834R_chr34960.
L-Serine => Dehydroalanine. L-Serine <=> Dehydroalanine + H2O (R00590, EC 4.3.1.17). Catalysed by L-serine dehydratase: tdcG (XFF4834R_chr16040).
O-Phospho-L-serine <=> 3-Phosphonooxypyruvate. O-Phospho-L-serine + 2-Oxoglutarate <=> 3-Phosphonooxypyruvate + L-Glutamate (R04173, EC 2.6.1.52). Catalysed by phosphoserine aminotransferase: serC (XFF4834R_chr28600).
3-Phosphonooxypyruvate <=> 3-Phospho-D-glycerate. 3-Phospho-D-glycerate + NAD+ <=> 3-Phosphonooxypyruvate + NADH + H+ (R01513, EC 1.1.1.95). Catalysed by D-3-phosphoglycerate dehydrogenase / 2-oxoglutarate reductase: XFF4834R_chr00230, serA (XFF4834R_chr19890).
O-Phospho-L-serine => L-Cysteine. O-Phospho-L-serine + Hydrogen sulfide <=> L-Cysteine + Orthophosphate (R07274, EC 2.5.1.47). Catalysed by cysteine synthase: cysK, XFF4834R_chr35240.
L-Methionine S-oxide => L-Methionine. L-Methionine + Thioredoxin disulfide + H2O <=> L-Methionine S-oxide + Thioredoxin (R02025, EC 1.8.4.14). Catalysed by L-methionine (R)-S-oxide reductase: XFF4834R_chr35140.
(2R)-3-Sulfolactate <=> 3-Sulfopyruvate. (2R)-3-Sulfolactate + NAD+ <=> 3-Sulfopyruvate + NADH + H+ (R07136, EC 1.1.1.37). Catalysed by malate dehydrogenase: XFF4834R_chr10120.

Modules complete in this genome
Methionine degradation (M00035)
Methionine salvage pathway (M00034)
Cysteine biosynthesis, homocysteine + serine => cysteine (M00338)
